Others in Bacillus pseudofirmus OF4
Subsystem of AGORA 1.03 Bacillus pseudofirmus OF4, a genome-scale metabolic model of Bacillus pseudofirmus OF4. It holds 3 reactions and 8 genes.

- NG,NG-Dimethyl-L-arginine + H2O ⇌ L-citrulline + Dimethylamine in the cytosol. NG,NG-Dimethyl-L-arginine dimethylamidohydrolase, encoded by g.1270.peg.3709.
- Malonate + H+ → acetate + CO2 in the cytosol. Malonate decarboxylase, encoded by g.1270.peg.1584 and g.1270.peg.1892 and g.1270.peg.1810 and g.1270.peg.1203 and g.1270.peg.1469 and g.1270.peg.1469 and g.1270.peg.1021.
- H2O + Peptide-L-methionine + Oxidized thioredoxin ⇌ Peptide-L-methionine (R)-S-oxide + Reduced thioredoxin in the cytosol. Peptide-methionine thioredoxin-disulfide S-oxidoreductase, encoded by g.1270.peg.1981.

Genes: g.1270.peg.3709, g.1270.peg.1584, g.1270.peg.1892, g.1270.peg.1810, g.1270.peg.1203, g.1270.peg.1469, g.1270.peg.1021, g.1270.peg.1981